One subsystem of P. pastoris model iMT1026 v3 (Ampholyt/ppa-yli-comparison), a genome-scale metabolic model of Komagataella phaffii GS115: 52 reactions and 10 genes.

reaction | equation | compartment | EC | gene rule | PMID
mannose-inositiol phophorylceramide synthase (ceramide-1, 24C), yeast-specific | GDP-D-mannose + Inositol phosphorylceramide, ceramide-1 (24C), yeast-specific => H+ + GDP + mannose-inositol phosphorylceramide, ceramide-1 (24C), yeast-specific | cytosol | - | PAS_chr1-3_0218 | -
mannose-inositol phosphorylceramide synthase (ceramide-1, 26C), yeast-specific | GDP-D-mannose + Inositol phosphorylceramide, ceramide-1 (26C), yeast-specific => H+ + GDP + mannose-inositol phosphorylceramide, ceramide-1 (26C), yeast-specific | cytosol | - | PAS_chr1-3_0218 | -
mannose-inositol phosphorylceramide synthase (ceramide-2, 24C), yeast-specific | GDP-D-mannose + Inositol phosphorylceramide, ceramide-2 (24C), yeast-specific => H+ + GDP + mannose-inositol phosphorylceramide, ceramide-2 (24C), yeast-specific | cytosol | - | PAS_chr1-3_0218 | -
mannose-inositol phosphorylceramide synthase (ceramide-2, 26C), yeast-specific | GDP-D-mannose + Inositol phosphorylceramide, ceramide-2 (26C), yeast-specific => H+ + GDP + mannose-inositol phosphorylceramide, ceramide-2 (26C), yeast-specific | cytosol | - | PAS_chr1-3_0218 | -
mannose-inositol phosphorylceramide synthase (ceramide-3, 24C), yeast-specific | GDP-D-mannose + Inositol phosphorylceramide, ceramide-3 (24C), yeast-specific => H+ + GDP + mannose-inositol phosphorylceramide, ceramide-3 (24C), yeast-specific | cytosol | - | PAS_chr1-3_0218 | -
Average mannose-inositol phosphorylceramide | 0.5798 mannose-inositol phosphorylceramide, ceramide-3 (24C), yeast-specific + 0.3617 mannose-inositol phosphorylceramide, ceramide-3 (26C) + 0.0354 mannose-inositol phosphorylceramide, ceramide-4 (24C), yeast-specific + 0.0231 mannose-inositol phosphorylceramide, ceramide-4 (26C), yeast-specific => average mannose-inositol phosphorylceramide | cytosol | - | - | -
Sphingolipid composition | 0.0508 Average ceramide + 0.2203 Average glucosylceramide + 0.243 Average Inositol phosphorylceramide + 0.243 Average mannose-(inositol-P)2-ceramide + 0.243 average mannose-inositol phosphorylceramide => Sphingolipids | cytosol | - | - | -
mannose-inositol phosphorylceramide synthase (ceramide-3, 26C), yeast-specific | GDP-D-mannose + Inositol phosphorylceramide, ceramide-3 (26C), yeast-specific => H+ + GDP + mannose-inositol phosphorylceramide, ceramide-3 (26C) | cytosol | - | PAS_chr1-3_0218 | -
Ceramide-1 synthase (16C) | Palmitoyl-CoA + Sphinganine => H+ + CoA + Ceramide-1 (Sphinganine:n-C16:0) | cytosol | 2.3.1.24 | PAS_chr2-2_0193 | -
Ceramide delta-4 desaturase (C16:0) | NADP + Ceramide-1 (Sphinganine:n-C16:0) => H+ + NADPH + Ceramide-1 (Sphinganine:n-C16:1) | cytosol | 1.14.-.- | PAS_chr3_0939 | -
Ceramide delta-8 desaturase (C16:1) | NADP + Ceramide-1 (Sphinganine:n-C16:1) => H+ + NADPH + Ceramide-1 (Sphinganine:n-C16:2) | cytosol | - | PAS_chr1-1_0013 | -
Average ceramide | 0.05979 Ceramide-1 (Sphinganine:n-C18:0) + 0.03923 Ceramide-1 (Sphinganine:n-C16:1) + 0.15172 Ceramide-1 (Sphinganine:n-C18:1) + 0.01136 Ceramide-2' (Sphinganine:n-C16:1OH) + 0.12008 Ceramide-2' (Sphinganine:n-C18:1OH) + 0.03913 Ceramide-2' (Sphinganine:n-C18:2OH) + 0.05362 Phytoceramide(C18:C24) + 0.01888 Phytoceramide(C18:C26) + 0.02215 Ceramide-1 (Sphinganine:n-C16:2) + 0.06015 Ceramide-1 (Sphinganine:n-C18:2) + 0.27266 Ceramide-3 (Phytosphingosine:n-C24:0OH) + 0.15123 Ceramide-3 (Phytosphingosine:n-C26:0OH) => Average ceramide | cytosol | - | - | -
Ceramide-2' synthase (16C) | H+ + Oxygen + NADPH + Ceramide-1 (Sphinganine:n-C16:0) => H2O + NADP + Ceramide-2' (Sphinganine:n-C16:0OH) | cytosol | - | PAS_chr3_0535 | -
Ceramide delta-4 desaturase (C16OH) | NADP + Ceramide-2' (Sphinganine:n-C16:0OH) => H+ + NADPH + Ceramide-2' (Sphinganine:n-C16:1OH) | cytosol | 1.14.-.- | PAS_chr3_0939 | -
Glucoceramide synthase (C16OH:1) | UDP-glucose + Ceramide-2' (Sphinganine:n-C16:1OH) => H+ + UDP + Glucosylceramide (18:1;2/16:0;1) | cytosol | 2.4.1.80 | PAS_chr3_0357 | -
Ceramide delta-8 desaturase (C16OH:1) | NADP + Ceramide-2' (Sphinganine:n-C16:1OH) => H+ + NADPH + Ceramide-2' (Sphinganine:n-C16:2OH) | cytosol | - | PAS_chr1-1_0013 | -
Glucoceramide synthase (C16OH:2) | UDP-glucose + Ceramide-2' (Sphinganine:n-C16:2OH) => H+ + UDP + Glucosylceramide (18:2;2/16:0;1) | cytosol | 2.4.1.80 | PAS_chr3_0357 | -
Average glucoceramide | 0.05929 Glucosylceramide (18:2;2/16:0;1) + 0.05758 Glucosylceramide (19:2;2/16:0;1) + 0.02209 Glucosylceramide (18:0;2/18:0;1) + 0.03422 Glucosylceramide (18:1;2/18:0;1) + 0.22541 Glucosylceramide (18:2;2/18:0;1) + 0.60141 Glucosylceramide (19:2;2/18:0;1) => Average glucosylceramide | cytosol | - | - | -
Ceramide C9 methylase (C16OH:2) | S-Adenosyl-L-methionine + Ceramide-2' (Sphinganine:n-C16:2OH) => H+ + S-Adenosyl-L-homocysteine + Ceramide-2' (Sphinganine:n-C16OH:2:9-CH3) | cytosol | - | PAS_chr4_0465 | -
Glucoceramide synthase (C16OH:2:9m) | UDP-glucose + Ceramide-2' (Sphinganine:n-C16OH:2:9-CH3) => H+ + UDP + Glucosylceramide (19:2;2/16:0;1) | cytosol | 2.4.1.80 | PAS_chr3_0357 | -
Inositol phosphorylceramide synthase (ceramide-1, 16C), yeast-specific | Ceramide-1 (Sphinganine:n-C16:0) + phosphatidyl-1D-myo-inositol, yeast-specific => 1,2-Diacylglycerol, yeast-specific + Inositol phosphorylceramide, ceramide-1 (16C), yeast-specific | cytosol | - | PAS_chr2-2_0330 | -
inositol phosphorylceramide, ceramide-1 (16C) phospholipase C | H2O + Inositol phosphorylceramide, ceramide-1 (16C), yeast-specific => H+ + 1D-myo-Inositol 1-phosphate + Ceramide-1 (Sphinganine:n-C16:0) | cytosol | - | PAS_chr4_0866 | -
Ceramide-1 synthase (18C) | Stearoyl-CoA + Sphinganine => H+ + CoA + Ceramide-1 (Sphinganine:n-C18:0) | cytosol | 2.3.1.24 | PAS_chr2-2_0193 | -
Ceramide delta-4 desaturase (C18:0) | NADP + Ceramide-1 (Sphinganine:n-C18:0) => H+ + NADPH + Ceramide-1 (Sphinganine:n-C18:1) | cytosol | 1.14.-.- | PAS_chr3_0939 | -
Ceramide delta-8 desaturase (C18:1) | NADP + Ceramide-1 (Sphinganine:n-C18:1) => H+ + NADPH + Ceramide-1 (Sphinganine:n-C18:2) | cytosol | - | PAS_chr1-1_0013 | -
Ceramide-2' synthase (18C) | H+ + Oxygen + NADPH + Ceramide-1 (Sphinganine:n-C18:0) => H2O + NADP + Ceramide-2' (Sphinganine:n-C18:0OH) | cytosol | - | PAS_chr3_0535 | -
Glucoceramide synthase (C18OH:0) | UDP-glucose + Ceramide-2' (Sphinganine:n-C18:0OH) => H+ + UDP + Glucosylceramide (18:0;2/18:0;1) | cytosol | 2.4.1.80 | PAS_chr3_0357 | -
Ceramide delta-4 desaturase (C18OH) | NADP + Ceramide-2' (Sphinganine:n-C18:0OH) => H+ + NADPH + Ceramide-2' (Sphinganine:n-C18:1OH) | cytosol | 1.14.-.- | PAS_chr3_0939 | -
Glucoceramide synthase (C18OH:1) | UDP-glucose + Ceramide-2' (Sphinganine:n-C18:1OH) => H+ + UDP + Glucosylceramide (18:1;2/18:0;1) | cytosol | 2.4.1.80 | PAS_chr3_0357 | -
Ceramide delta-8 desaturase (C18OH:1) | NADP + Ceramide-2' (Sphinganine:n-C18:1OH) => H+ + NADPH + Ceramide-2' (Sphinganine:n-C18:2OH) | cytosol | - | PAS_chr1-1_0013 | -
Glucoceramide synthase (C18OH:2) | UDP-glucose + Ceramide-2' (Sphinganine:n-C18:2OH) => H+ + UDP + Glucosylceramide (18:2;2/18:0;1) | cytosol | 2.4.1.80 | PAS_chr3_0357 | -
Ceramide C9 methylase (C18OH:2) | S-Adenosyl-L-methionine + Ceramide-2' (Sphinganine:n-C18:2OH) => H+ + S-Adenosyl-L-homocysteine + Ceramide-2' (Sphinganine:n-C18OH:2:9-CH3) | cytosol | - | PAS_chr4_0465 | -
Glucoceramide synthase (C18OH:2:9m) | UDP-glucose + Ceramide-2' (Sphinganine:n-C18OH:2:9-CH3) => H+ + UDP + Glucosylceramide (19:2;2/18:0;1) | cytosol | 2.4.1.80 | PAS_chr3_0357 | -
Inositol phosphorylceramide synthase (ceramide-1, 18C), yeast-specific | Ceramide-1 (Sphinganine:n-C18:0) + phosphatidyl-1D-myo-inositol, yeast-specific => 1,2-Diacylglycerol, yeast-specific + Inositol phosphorylceramide, ceramide-1 (18C), yeast-specific | cytosol | - | PAS_chr2-2_0330 | -
inositol phosphorylceramide, ceramide-1 (18C) phospholipase C | H2O + Inositol phosphorylceramide, ceramide-1 (18C), yeast-specific => H+ + 1D-myo-Inositol 1-phosphate + Ceramide-1 (Sphinganine:n-C18:0) | cytosol | - | PAS_chr4_0866 | -
Average inositol phosphorylceramide | 0.0995 Inositol phosphorylceramide, ceramide-1 (18C), yeast-specific + 0.017 Inositol phosphorylceramide, ceramide-2 (24C), yeast-specific + 0.0137 Inositol phosphorylceramide, ceramide-2 (26C), yeast-specific + 0.4296 Inositol phosphorylceramide, ceramide-3 (24C), yeast-specific + 0.3691 Inositol phosphorylceramide, ceramide-3 (26C), yeast-specific + 0.0364 Inositol phosphorylceramide, ceramide-4 (24C), yeast-specific + 0.0347 Inositol phosphorylceramide, ceramide-4 (26C), yeast-specific => Average Inositol phosphorylceramide | cytosol | - | - | -
Ceramide-4 synthase (24C) | H+ + Oxygen + NADPH + Ceramide-3 (Phytosphingosine:n-C24:0OH) => H2O + NADP + Ceramide-4 (Phytosphingosine:n-C24:0:2OH) | cytosol | - | PAS_chr3_0535 | -
Inositol phosphorylceramide synthase (ceramide-4, 24C), yeast-specific | phosphatidyl-1D-myo-inositol, yeast-specific + Ceramide-4 (Phytosphingosine:n-C24:0:2OH) => 1,2-Diacylglycerol, yeast-specific + Inositol phosphorylceramide, ceramide-4 (24C), yeast-specific | cytosol | - | PAS_chr2-2_0330 | -
inositol phosphorylceramide, ceramide-4 (24C) phospholipase C | H2O + Inositol phosphorylceramide, ceramide-4 (24C), yeast-specific => H+ + 1D-myo-Inositol 1-phosphate + Ceramide-4 (Phytosphingosine:n-C24:0:2OH) | cytosol | - | PAS_chr4_0866 | -
mannose-inositol phosphorylceramide synthase (ceramide-4, 24C), yeast-specific | GDP-D-mannose + Inositol phosphorylceramide, ceramide-4 (24C), yeast-specific => H+ + GDP + mannose-inositol phosphorylceramide, ceramide-4 (24C), yeast-specific | cytosol | - | PAS_chr1-3_0218 | -
mannose-(inositol-P)2-ceramide synthase (ceramide-4, 24C), yeast specific | phosphatidyl-1D-myo-inositol, yeast-specific + mannose-inositol phosphorylceramide, ceramide-4 (24C), yeast-specific => 1,2-Diacylglycerol, yeast-specific + mannose-(inositol-P)2-ceramide, ceramide-4 (24C), yeast-specific | cytosol | - | PAS_chr3_0735 | -
Mannose-(inositol-P)2-ceramide, ceramide-4 (24C) phospholipase C | H2O + mannose-(inositol-P)2-ceramide, ceramide-4 (24C), yeast-specific => H+ + Ceramide-4 (Phytosphingosine:n-C24:0:2OH) + Mannose-(inositol-P)2 | cytosol | - | PAS_chr4_0866 | -
Average mannose-(inositol-P)2-ceramide | 0.5881 mannose-(inositol-P)2-ceramide, ceramide-3 (24C), yeast-specific + 0.4012 mannose-(inositol-P)2-ceramide, ceramide-3 (26C), yeast-specific + 0.0107 mannose-(inositol-P)2-ceramide, ceramide-4 (24C), yeast-specific => Average mannose-(inositol-P)2-ceramide | cytosol | - | - | -
Mannose-inositol phosphorylceramide, ceramide-4 (24C) phospholipase C | H2O + mannose-inositol phosphorylceramide, ceramide-4 (24C), yeast-specific => H+ + Ceramide-4 (Phytosphingosine:n-C24:0:2OH) + mannose-1D-myo-Inositol 1-phosphate | cytosol | - | PAS_chr4_0866 | -
Ceramide-4 synthase (26C) | H+ + Oxygen + NADPH + Ceramide-3 (Phytosphingosine:n-C26:0OH) => H2O + NADP + Ceramide-4 (Phytosphingosine:n-C26:0:2OH) | cytosol | - | PAS_chr3_0535 | -
Inositol phosphoryceramide synthase (ceramide-4, 26C), yeast-specific | phosphatidyl-1D-myo-inositol, yeast-specific + Ceramide-4 (Phytosphingosine:n-C26:0:2OH) => 1,2-Diacylglycerol, yeast-specific + Inositol phosphorylceramide, ceramide-4 (26C), yeast-specific | cytosol | - | PAS_chr2-2_0330 | -
inositol phosphorylceramide, ceramide-4 (26C) phospholipase C | H2O + Inositol phosphorylceramide, ceramide-4 (26C), yeast-specific => H+ + 1D-myo-Inositol 1-phosphate + Ceramide-4 (Phytosphingosine:n-C26:0:2OH) | cytosol | - | PAS_chr4_0866 | -
mannose-inositol phosphorylceramide synthase (ceramide-4, 26C), yeast-specific | GDP-D-mannose + Inositol phosphorylceramide, ceramide-4 (26C), yeast-specific => H+ + GDP + mannose-inositol phosphorylceramide, ceramide-4 (26C), yeast-specific | cytosol | - | PAS_chr1-3_0218 | -
mannose-(inositol-P)2-ceramide synthase (ceramide-4, 26C), yeast-specific | phosphatidyl-1D-myo-inositol, yeast-specific + mannose-inositol phosphorylceramide, ceramide-4 (26C), yeast-specific => 1,2-Diacylglycerol, yeast-specific + mannose-(inositol-P)2-ceramide, ceramide-4 (26C), yeast-specific | cytosol | - | PAS_chr3_0735 | -
Mannose-(inositol-P)2-ceramide, ceramide-4 (26C) phospholipase C | H2O + mannose-(inositol-P)2-ceramide, ceramide-4 (26C), yeast-specific => H+ + Ceramide-4 (Phytosphingosine:n-C26:0:2OH) + Mannose-(inositol-P)2 | cytosol | - | PAS_chr4_0866 | -
Mannose-inositol phosphorylceramide, ceramide-4 (26C) phospholipase C | H2O + mannose-inositol phosphorylceramide, ceramide-4 (26C), yeast-specific => H+ + Ceramide-4 (Phytosphingosine:n-C26:0:2OH) + mannose-1D-myo-Inositol 1-phosphate | cytosol | - | PAS_chr4_0866 | -
ethanolamine-phosphate phosphate-lyase | H2O + Ethanolamine phosphate => Phosphate + Ammonium + Acetaldehyde | cytosol | 4.2.3.2 | - | -

Genes: PAS_chr1-3_0218, PAS_chr3_0357, PAS_chr2-2_0193, PAS_chr3_0939, PAS_chr1-1_0013, PAS_chr4_0465, PAS_chr3_0535, PAS_chr4_0866, PAS_chr2-2_0330, PAS_chr3_0735

Subsystem: Sphingolipid metabolism